One subsystem of EMBL GEMs Enterobacter hormaechei subsp steigerwaltii DSM 16691, a genome-scale metabolic model of Enterobacter hormaechei subsp steigerwaltii DSM 16691: 3 reactions and 14 genes.
The model file names no subsystems; reactions are grouped by the subsystem or pathway that their identifiers have in BiGG, VMH, KEGG or MetaCyc, so a group may be only a fragment of its pathway.

1. HPA permease
   H+ [periplasm] + 3 Hydroxyphenylacetic acid [periplasm] -> H+ [cytosol] + 3 Hydroxyphenylacetic acid [cytosol]
   Genes: WP_003859242.1 or WP_033488088.1 or WP_048973360.1

2. HPA monooxygenase, EC 1.14.14.9
   H+ + NADH + O2 + 3 Hydroxyphenylacetic acid -> H2O + NAD+ + 3-4-Dihydroxyphenylacetate  (cytosol)
   Genes: (WP_017693063.1 and WP_069595935.1) or (WP_032652475.1 and WP_069595626.1)

3. Phenylacetic acid transport via outer membrane porin
   Phenylacetic acid [extracellular space] <-> Phenylacetic acid [periplasm]
   Genes: WP_017382260.1 or WP_017383128.1 or WP_017383156.1 or WP_017384819.1 or WP_017693024.1 or WP_032648137.1 or WP_032653318.1

Genes: WP_003859242.1, WP_033488088.1, WP_048973360.1, WP_017693063.1, WP_069595935.1, WP_032652475.1, WP_069595626.1, WP_017382260.1, WP_017383128.1, WP_017383156.1, WP_017384819.1, WP_017693024.1, WP_032648137.1, WP_032653318.1

Subsystem: Aromatic Acid Breakdown